Riboflavin metabolism - Ralstonia solanacearum UY031
KEGG pathway rsy00740
Organism: Ralstonia solanacearum UY031 (Prokaryotes > Bacteria > Betaproteobacteria > Ralstonia)
Genes are placed on KEGG's reference pathway by orthology. The organism may not use every step.
Only part of this genome's gene assignments is listed here.
Class: Metabolism > Metabolism of cofactors and vitamins

Riboflavin biosynthesis, plants and bacteria, GTP => riboflavin/FMN/FAD (module M00125, partly present):
(1) GTP => 2,5-Diamino-6-(5-phospho-D-ribosylamino)pyrimidin-4(3H)-one. GTP + 4 H2O <=> Formate + 2,5-Diamino-6-(5-phospho-D-ribosylamino)pyrimidin-4(3H)-one + 2 Orthophosphate (R00425, EC 3.5.4.25). Catalysed by GTP cyclohydrolase II: ribA (RSUY_44260); 3,4-dihydroxy 2-butanone 4-phosphate synthase / GTP cyclohydrolase II: RSUY_09320.
(2) 2,5-Diamino-6-(5-phospho-D-ribosylamino)pyrimidin-4(3H)-one => 5-Amino-6-(5'-phosphoribosylamino)uracil. 2,5-Diamino-6-(5-phospho-D-ribosylamino)pyrimidin-4(3H)-one + H2O <=> 5-Amino-6-(5'-phosphoribosylamino)uracil + Ammonia (R03459, EC 3.5.4.26). Catalysed by diaminohydroxyphosphoribosylaminopyrimidine deaminase / 5-amino-6-(5-phosphoribosylamino)uracil reductase: ribD (RSUY_09340).
(3) 5-Amino-6-(5'-phosphoribosylamino)uracil => 5-Amino-6-(5'-phospho-D-ribitylamino)uracil. 5-Amino-6-(5'-phospho-D-ribitylamino)uracil + NADP+ <=> 5-Amino-6-(5'-phosphoribosylamino)uracil + NADPH + H+ (R03458, EC 1.1.1.193). Catalysed by diaminohydroxyphosphoribosylaminopyrimidine deaminase / 5-amino-6-(5-phosphoribosylamino)uracil reductase: ribD.
(4) 5-Amino-6-(5'-phospho-D-ribitylamino)uracil => 5-Amino-6-(1-D-ribitylamino)uracil. Reaction R07280.
(5) New starting compound: D-Ribulose 5-phosphate => L-3,4-Dihydroxybutan-2-one 4-phosphate. D-Ribulose 5-phosphate <=> L-3,4-Dihydroxybutan-2-one 4-phosphate + Formate (R07281, EC 4.1.99.12). Catalysed by 3,4-dihydroxy 2-butanone 4-phosphate synthase: ribB (RSUY_43700); 3,4-dihydroxy 2-butanone 4-phosphate synthase / GTP cyclohydrolase II: RSUY_09320.
(6) 5-Amino-6-(1-D-ribitylamino)uracil + L-3,4-Dihydroxybutan-2-one 4-phosphate => 6,7-Dimethyl-8-(D-ribityl)lumazine. 5-Amino-6-(1-D-ribitylamino)uracil + L-3,4-Dihydroxybutan-2-one 4-phosphate <=> 6,7-Dimethyl-8-(D-ribityl)lumazine + 2 H2O + Orthophosphate (R04457, EC 2.5.1.78). Catalysed by 6,7-dimethyl-8-ribityllumazine synthase: ribH (RSUY_09310).
(7) 6,7-Dimethyl-8-(D-ribityl)lumazine => Riboflavin. 2 6,7-Dimethyl-8-(D-ribityl)lumazine <=> Riboflavin + 5-Amino-6-(1-D-ribitylamino)uracil (R00066, EC 2.5.1.9). Catalysed by riboflavin synthase: ribE (RSUY_09330).
(8) Riboflavin => FMN. ATP + Riboflavin <=> ADP + FMN (R00549, EC 2.7.1.26). Catalysed by riboflavin kinase / FMN adenylyltransferase: ribF (RSUY_25380).
(9) FMN => FAD. ATP + FMN <=> Diphosphate + FAD (R00161, EC 2.7.7.2). Catalysed by riboflavin kinase / FMN adenylyltransferase: ribF.

Further reactions:
Reduced FMN => Dimethylbenzimidazole. Reduced FMN + Oxygen <=> Dimethylbenzimidazole + D-Erythrose 4-phosphate + H2O (R09083, EC 1.13.11.79). Catalysed by 5,6-dimethylbenzimidazole synthase: bluB (RSUY_38260).
Dimethylallyl phosphate + Reduced FMN => Prenylated FMNH2. Dimethylallyl phosphate + Reduced FMN <=> Prenylated FMNH2 + Orthophosphate (R11225, EC 2.5.1.129). Catalysed by flavin prenyltransferase: ubiX (RSUY_05660).
FMN => Reduced FMN. Reduced FMN + NADP+ <=> FMN + NADPH + H+ (R05706, EC 1.5.1.38). Catalysed by FMN reductase: ssuE (RSUY_17750).
Dimethylallyl diphosphate => Dimethylallyl phosphate. Dimethylallyl diphosphate + H2O <=> Dimethylallyl phosphate + Orthophosphate (R12896, EC 3.6.1.-). Catalysed by ADP-ribose diphosphatase: RSUY_23550.
